Arginine and proline metabolism in Peptoniphilus lacrimalis (metagenomic species pangenome msp_1057c)
Subsystem of Gut microbiome atlas model msp_1057c, a genome-scale metabolic model of Peptoniphilus lacrimalis (metagenomic species pangenome msp_1057c). It holds 22 reactions.
The model file names no subsystems; reactions are grouped by the subsystem or pathway that their identifiers have in BiGG, VMH, KEGG or MetaCyc, so a group may be only a fragment of its pathway.

1. L-Arginine amidinohydrolase, EC 3.5.3.1
   H2O + L-Arginine -> Ornithine + Urea  (cytosol)

2. L-Ornithine carboxy-lyase, EC 4.1.1.17
   Ornithine + H+ -> CO2 + Putrescine  (cytosol)

3. Acetyl-CoA:alkane-alpha,omega-diamine N-acetyltransferase, EC 2.3.1.57
   Acetyl-CoA + Putrescine -> CoA + H+ + N-Acetylputrescine  (cytosol)

4. putrescine:2-oxoglutarate aminotransferase, EC 2.6.1.29, 2.6.1.82
   2-Oxoglutarate + Putrescine <-> L-Glutamate + 4-Aminobutanal  (cytosol)

5. ATP:L-glutamate 5-phosphotransferase, EC 2.7.2.11
   ATP + L-Glutamate + H+ <-> ADP + L-Glutamyl 5-phosphate  (cytosol)

6. L-Glutamate-5-semialdehyde:NADP+ 5-oxidoreductase (phosphorylationg), EC 1.2.1.41
   NADP + Phosphate + L-Glutamate5-semialdehyde <-> NADPH + L-Glutamyl 5-phosphate  (cytosol)

7. Acetyl-CoA:L-glutamate N-acetyltransferase, EC 2.3.1.1
   Acetyl-CoA + L-Glutamate -> CoA + H+ + N-Acetyl-L-glutamate  (cytosol)

8. N2-Acetyl-L-ornithine:L-glutamate N-acetyltransferase, EC 2.3.1.35
   L-Glutamate + N-Acetylornithine <-> Ornithine + N-Acetyl-L-glutamate  (cytosol)

9. L-Ornithine ammonia-lyase(cyclizing), EC 4.3.1.12
   Ornithine -> NH3 + H+ + L-Proline  (cytosol)

10. L-Proline:NAD+ 5-oxidoreductase, EC 1.5.1.2
   NAD + L-Proline <-> NADH + H+ + 1-Pyrroline-5-carboxylate  (cytosol)

11. L-Proline:NADP+ 5-oxidoreductase, EC 1.5.1.2
   NADP + L-Proline <-> NADPH + H+ + 1-Pyrroline-5-carboxylate  (cytosol)

12. ATP:N-acetyl-L-glutamate 5-phosphotransferase, EC 2.7.2.8
   ATP + H+ + N-Acetyl-L-glutamate <-> ADP + n-acetylglutamyl-phosphate  (cytosol)

13. N-Acetyl-L-glutamate-5-semialdehyde:NADP+ 5-oxidoreductase, EC 1.2.1.38
   NADP + Phosphate + 2-Acetamido-5-oxopentanoate <-> NADPH + n-acetylglutamyl-phosphate  (cytosol)

14. N2-Acetyl-L-ornithine:2-oxoglutarate aminotransferase, EC 2.6.1.11
   2-Oxoglutarate + N-Acetylornithine <-> L-Glutamate + 2-Acetamido-5-oxopentanoate  (cytosol)

15. L-Arginine carboxy-lyase, EC 4.1.1.19
   L-Arginine + H+ -> CO2 + Agmatine  (cytosol)

16. N2-Acetyl-L-ornithine amidohydrolase, EC 3.5.1.14, 3.5.1.16
   H2O + N-Acetylornithine -> Acetate + Ornithine  (cytosol)

17. succinyl-CoA:L-arginine N2-succinyltransferase, EC 2.3.1.109
   L-Arginine + Succinyl-CoA -> CoA + H+ + N2-Succinyl-L-arginine  (cytosol)

18. N-Carbamoylputrescine amidohydrolase, EC 3.5.1.53
   H2O + 2 H+ + N-Carbamoylputrescine -> CO2 + NH3 + Putrescine  (cytosol)

19. Creatinine amidohydrolase, EC 3.5.2.10
   H2O + Creatinine -> Creatine  (cytosol)

20. 4-Guanidinobutanamide amidohydrolase, EC 3.5.1.4
   H2O + 4-Guanidinobutanamide -> NH3 + 4-Guanidinobutanoate  (cytosol)

21. trans-4-Hydroxy-L-proline:NAD+ 5-oxidoreductase, EC 1.5.1.2, 1.5.1.12
   NAD + trans-4-Hydroxy-L-proline <-> NADH + H+ + 3-Hydroxy-L-1-pyrroline-5-carboxylate  (cytosol)

22. trans-4-Hydroxy-L-proline:NADP+ 5-oxidoreductase, EC 1.5.1.2, 1.5.1.12
   NADP + trans-4-Hydroxy-L-proline <-> NADPH + H+ + 3-Hydroxy-L-1-pyrroline-5-carboxylate  (cytosol)